Porphyrin metabolism - Rhodococcus sp. NJ-530
KEGG pathway rhon00860
Organism: Rhodococcus sp. NJ-530 (Prokaryotes > Bacteria > Actinomycetota > Rhodococcus)
The steps and any description are KEGG's general ones. This genome's genes are matched to them by orthology.
Only part of this genome's gene assignments is listed here.
Class: Metabolism > Metabolism of cofactors and vitamins

[Reactions]
* Uroporphyrinogen III => Precorrin 2. 2 S-Adenosyl-L-methionine + Uroporphyrinogen III <=> 2 S-Adenosyl-L-homocysteine + Precorrin 2 (R03194, EC 2.1.1.107). Catalysed by uroporphyrin-III C-methyltransferase / precorrin-2 dehydrogenase / sirohydrochlorin ferrochelatase: cobA (EHW12_12800).
* Precorrin 2 => Sirohydrochlorin. Precorrin 2 + NAD+ <=> Sirohydrochlorin + NADH + H+ (R03947, EC 1.3.1.76). Catalysed by uroporphyrin-III C-methyltransferase / precorrin-2 dehydrogenase / sirohydrochlorin ferrochelatase: cobA.
* Cobalt-sirohydrochlorin => Cobalt-factor III. Cobalt-sirohydrochlorin + S-Adenosyl-L-methionine <=> Cobalt-factor III + S-Adenosyl-L-homocysteine (R05808, EC 2.1.1.151). Catalysed by precorrin-2 C20-methyltransferase / precorrin-3B C17-methyltransferase: cobJ (EHW12_15290).
* Cobalt-precorrin 4 => Cobalt-precorrin 5A. Cobalt-precorrin 4 + S-Adenosyl-L-methionine <=> Cobalt-precorrin 5A + S-Adenosyl-L-homocysteine (R05810, EC 2.1.1.271). Catalysed by precorrin-4/cobalt-precorrin-4 C11-methyltransferase: cobM (EHW12_15350).
* Precorrin 2 => Precorrin 3A. S-Adenosyl-L-methionine + Precorrin 2 <=> S-Adenosyl-L-homocysteine + Precorrin 3A + H+ (R03948, EC 2.1.1.130). Catalysed by precorrin-2 C20-methyltransferase / precorrin-3B C17-methyltransferase: cobJ.
* Precorrin 3A => Precorrin 3B. Precorrin 3A + Oxygen + NADH + H+ <=> Precorrin 3B + NAD+ + H2O (R05217, EC 1.14.13.83). Catalysed by precorrin-3B synthase: cobG (EHW12_15280).
* Precorrin 3B => Precorrin 4. S-Adenosyl-L-methionine + Precorrin 3B <=> S-Adenosyl-L-homocysteine + Precorrin 4 (R05180, EC 2.1.1.131). Catalysed by precorrin-2 C20-methyltransferase / precorrin-3B C17-methyltransferase: cobJ.
* Precorrin 4 => Precorrin 5. S-Adenosyl-L-methionine + Precorrin 4 <=> S-Adenosyl-L-homocysteine + Precorrin 5 (R05181, EC 2.1.1.133). Catalysed by precorrin-4/cobalt-precorrin-4 C11-methyltransferase: cobM.
* 5-Aminolevulinate => Porphobilinogen. 2 5-Aminolevulinate <=> Porphobilinogen + 2 H2O (R00036, EC 4.2.1.24). Catalysed by porphobilinogen synthase: hemB (EHW12_08115).
* Cob(II)yrinate a,c diamide => Adenosyl cobyrinate a,c diamide. 2 ATP + 2 Cob(II)yrinate a,c diamide + [Reduced NADPH---hemoprotein reductase] <=> 2 Triphosphate + 2 Adenosyl cobyrinate a,c diamide + [Oxidized NADPH---hemoprotein reductase] (R12184, EC 2.5.1.17). Catalysed by cob(I)alamin adenosyltransferase: cobO (EHW12_12785).
* Dimethylbenzimidazole => N1-(5-Phospho-alpha-D-ribosyl)-5,6-dimethylbenzimidazole. Nicotinate D-ribonucleotide + Dimethylbenzimidazole <=> Nicotinate + N1-(5-Phospho-alpha-D-ribosyl)-5,6-dimethylbenzimidazole + H+ (R04148, EC 2.4.2.21). Catalysed by nicotinate-nucleotide--dimethylbenzimidazole phosphoribosyltransferase: cobT (EHW12_17405).
* Sirohydrochlorin => Siroheme. Siroheme + 2 H+ <=> Fe2+ + Sirohydrochlorin (R02864, EC 4.99.1.4). Catalysed by uroporphyrin-III C-methyltransferase / precorrin-2 dehydrogenase / sirohydrochlorin ferrochelatase: cobA.
* Cob(I)yrinate a,c diamide => Adenosyl cobyrinate a,c diamide. Cob(I)yrinate a,c diamide + ATP <=> Adenosyl cobyrinate a,c diamide + Triphosphate (R05220, EC 2.5.1.17). Catalysed by cob(I)alamin adenosyltransferase: cobO.
* Cob(I)alamin => Cobamide coenzyme. ATP + Cob(I)alamin <=> Triphosphate + Cobamide coenzyme (R01492, EC 2.5.1.17). Catalysed by cob(I)alamin adenosyltransferase: cobO.
* Cobinamide => Adenosyl cobinamide. ATP + Cobinamide <=> Triphosphate + Adenosyl cobinamide (R07268, EC 2.5.1.17). Catalysed by cob(I)alamin adenosyltransferase: cobO.

[Modules complete in this genome]
* Cobalamin biosynthesis, cobyrinate a,c-diamide => cobalamin (M00122)
